Biosynthesis of amino acids - Naasia aerilata
KEGG pathway naei01230
Organism: Naasia aerilata (Prokaryotes > Bacteria > Actinomycetota > Naasia)
Genes are placed on KEGG's reference pathway by orthology. The organism may not use every step.
Only part of this genome's gene assignments is listed here.
Class: Pathway map

This map presents a modular architecture of the biosynthesis pathways of twenty amino acids, which may be viewed as consisting of the core part and its extensions. The core part is the KEGG module for conversion of three-carbon compounds from glyceraldehyde-3P to pyruvate, together with the pathways around serine and glycine. This KEGG module is the most conserved one in the KEGG MODULE database and is found in almost all the completely sequenced genomes. The extensions are the pathways containing the reaction modules RM001, RM033, RM032, and RM002 for biosynthesis of branched-chain amino acids (left) and basic amino acids (bottom), and the pathways for biosynthesis of histidine and aromatic amino acids (top right). It is interesting to note that the so-called essential amino acids that cannot be synthesized in human and other organisms generally appear in these extensions. Furthermore, the bottom extension of basic amino acids appears to be most divergent containing multiple pathways for lysine biosynthesis and multiple gene sets for arginine biosynthesis.

## Valine/isoleucine biosynthesis, pyruvate => valine / 2-oxobutanoate => isoleucine (module M00019, complete in this genome)
Step 1: Pyruvate => (S)-2-Acetolactate. (S)-2-Acetolactate + CO2 <=> 2 Pyruvate (R00226, EC 2.2.1.6). Catalysed by acetolactate synthase I/II/III large subunit: GCM126_09660, GCM126_20090; acetolactate synthase I/III small subunit: ilvH (GCM126_20100).
Step 2: (S)-2-Acetolactate <=> 3-Hydroxy-3-methyl-2-oxobutanoic acid (R05071, EC 1.1.1.86). Catalysed by ketol-acid reductoisomerase: ilvC (GCM126_20110).
Step 3: 3-Hydroxy-3-methyl-2-oxobutanoic acid => (R)-2,3-Dihydroxy-3-methylbutanoate. (R)-2,3-Dihydroxy-3-methylbutanoate + NADP+ <=> 3-Hydroxy-3-methyl-2-oxobutanoic acid + NADPH + H+ (R04440, EC 1.1.1.86). Catalysed by ketol-acid reductoisomerase: ilvC.
* Alternative to steps 2-3: (S)-2-Acetolactate => (R)-2,3-Dihydroxy-3-methylbutanoate. (R)-2,3-Dihydroxy-3-methylbutanoate + NADP+ <=> (S)-2-Acetolactate + NADPH + H+ (R04439, EC 1.1.1.86). Catalysed by ketol-acid reductoisomerase: ilvC.
Step 4: (R)-2,3-Dihydroxy-3-methylbutanoate => 3-Methyl-2-oxobutanoic acid. (R)-2,3-Dihydroxy-3-methylbutanoate <=> 3-Methyl-2-oxobutanoic acid + H2O (R04441, EC 4.2.1.9). Catalysed by dihydroxy-acid dehydratase: ilvD (GCM126_20080).
Step 5: 3-Methyl-2-oxobutanoic acid <=> L-Valine. L-Valine + 2-Oxoglutarate <=> 3-Methyl-2-oxobutanoic acid + L-Glutamate (R01214, EC 2.6.1.42). Catalysed by branched-chain amino acid aminotransferase: ilvE (GCM126_20240).
Step 6: New starting compound: 2-Oxobutanoate => (S)-2-Aceto-2-hydroxybutanoate. Pyruvate + 2-Oxobutanoate <=> (S)-2-Aceto-2-hydroxybutanoate + CO2 (R08648, EC 2.2.1.6). Catalysed by acetolactate synthase I/II/III large subunit: GCM126_09660, GCM126_20090; acetolactate synthase I/III small subunit: ilvH.
Step 7: (S)-2-Aceto-2-hydroxybutanoate <=> (R)-3-Hydroxy-3-methyl-2-oxopentanoate (R05069, EC 1.1.1.86). Catalysed by ketol-acid reductoisomerase: ilvC.
Step 8: (R)-3-Hydroxy-3-methyl-2-oxopentanoate => (R)-2,3-Dihydroxy-3-methylpentanoate. (R)-2,3-Dihydroxy-3-methylpentanoate + NADP+ <=> (R)-3-Hydroxy-3-methyl-2-oxopentanoate + NADPH + H+ (R05068, EC 1.1.1.86). Catalysed by ketol-acid reductoisomerase: ilvC.
Step 9: (R)-2,3-Dihydroxy-3-methylpentanoate => (S)-3-Methyl-2-oxopentanoic acid. (R)-2,3-Dihydroxy-3-methylpentanoate <=> (S)-3-Methyl-2-oxopentanoic acid + H2O (R05070, EC 4.2.1.9). Catalysed by dihydroxy-acid dehydratase: ilvD.
Step 10: (S)-3-Methyl-2-oxopentanoic acid <=> L-Isoleucine. L-Isoleucine + 2-Oxoglutarate <=> (S)-3-Methyl-2-oxopentanoic acid + L-Glutamate (R02199, EC 2.6.1.42). Catalysed by branched-chain amino acid aminotransferase: ilvE.

## Lysine biosynthesis, succinyl-DAP pathway, aspartate => lysine (module M00016, complete in this genome)
Step 1: L-Aspartate => 4-Phospho-L-aspartate. Reaction R00480.
Step 2: 4-Phospho-L-aspartate => L-Aspartate 4-semialdehyde. L-Aspartate 4-semialdehyde + Orthophosphate + NADP+ <=> 4-Phospho-L-aspartate + NADPH + H+ (R02291, EC 1.2.1.11). Catalysed by aspartate-semialdehyde dehydrogenase: asd (GCM126_16550).
Step 3: L-Aspartate 4-semialdehyde => (2S,4S)-4-Hydroxy-2,3,4,5-tetrahydrodipicolinate. L-Aspartate 4-semialdehyde + Pyruvate <=> (2S,4S)-4-Hydroxy-2,3,4,5-tetrahydrodipicolinate + H2O (R10147, EC 4.3.3.7). Catalysed by 4-hydroxy-tetrahydrodipicolinate synthase: GCM126_35080.
Step 4: (2S,4S)-4-Hydroxy-2,3,4,5-tetrahydrodipicolinate => 2,3,4,5-Tetrahydrodipicolinate. 2,3,4,5-Tetrahydrodipicolinate + NAD+ + H2O <=> (2S,4S)-4-Hydroxy-2,3,4,5-tetrahydrodipicolinate + NADH + H+ (R04198, EC 1.17.1.8). Catalysed by 4-hydroxy-tetrahydrodipicolinate reductase: dapB (GCM126_35140). Alternatively: 2,3,4,5-Tetrahydrodipicolinate + NADP+ + H2O <=> (2S,4S)-4-Hydroxy-2,3,4,5-tetrahydrodipicolinate + NADPH + H+ (R04199, EC 1.17.1.8). Catalysed by 4-hydroxy-tetrahydrodipicolinate reductase: dapB.
Step 5: 2,3,4,5-Tetrahydrodipicolinate => N-Succinyl-2-L-amino-6-oxoheptanedioate. Succinyl-CoA + 2,3,4,5-Tetrahydrodipicolinate + H2O <=> CoA + N-Succinyl-2-L-amino-6-oxoheptanedioate (R04365, EC 2.3.1.117). Catalysed by 2,3,4,5-tetrahydropyridine-2,6-dicarboxylate N-succinyltransferase: dapD (GCM126_05050).
Step 6: N-Succinyl-2-L-amino-6-oxoheptanedioate => N-Succinyl-LL-2,6-diaminoheptanedioate. N-Succinyl-LL-2,6-diaminoheptanedioate + 2-Oxoglutarate <=> N-Succinyl-2-L-amino-6-oxoheptanedioate + L-Glutamate (R04475, EC 2.6.1.17). Catalysed by acetylornithine/N-succinyldiaminopimelate aminotransferase: GCM126_34630.
Step 7: N-Succinyl-LL-2,6-diaminoheptanedioate => LL-2,6-Diaminoheptanedioate. Reaction R02734.
Step 8: LL-2,6-Diaminoheptanedioate <=> meso-2,6-Diaminoheptanedioate (R02735, EC 5.1.1.7). Catalysed by diaminopimelate epimerase: dapF (GCM126_34880).
Step 9: meso-2,6-Diaminoheptanedioate => L-Lysine. meso-2,6-Diaminoheptanedioate <=> L-Lysine + CO2 (R00451, EC 4.1.1.20). Catalysed by diaminopimelate decarboxylase: lysA (GCM126_01390).

## Histidine biosynthesis, PRPP => histidine (module M00026, complete in this genome)
Step 1: 5-Phospho-alpha-D-ribose 1-diphosphate => 1-(5-Phospho-D-ribosyl)-ATP. 1-(5-Phospho-D-ribosyl)-ATP + Diphosphate <=> ATP + 5-Phospho-alpha-D-ribose 1-diphosphate (R01071, EC 2.4.2.17). Catalysed by ATP phosphoribosyltransferase: hisG (GCM126_28970).
Step 2: 1-(5-Phospho-D-ribosyl)-ATP => Phosphoribosyl-AMP. 1-(5-Phospho-D-ribosyl)-ATP + H2O <=> Phosphoribosyl-AMP + Diphosphate (R04035, EC 3.6.1.31). Catalysed by phosphoribosyl-ATP pyrophosphohydrolase: hisE (GCM126_28960).
Step 3: Phosphoribosyl-AMP => 5-(5-Phospho-D-ribosylaminoformimino)-1-(5-phosphoribosyl)-imidazole-4-carboxamide. Phosphoribosyl-AMP + H2O <=> 5-(5-Phospho-D-ribosylaminoformimino)-1-(5-phosphoribosyl)-imidazole-4-carboxamide (R04037, EC 3.5.4.19). Catalysed by phosphoribosyl-AMP cyclohydrolase: hisI (GCM126_28990).
Step 4: 5-(5-Phospho-D-ribosylaminoformimino)-1-(5-phosphoribosyl)-imidazole-4-carboxamide => N-(5'-Phospho-D-1'-ribulosylformimino)-5-amino-1-(5''-phospho-D-ribosyl)-4-imidazolecarboxamide. Reaction R04640.
Step 5: N-(5'-Phospho-D-1'-ribulosylformimino)-5-amino-1-(5''-phospho-D-ribosyl)-4-imidazolecarboxamide => D-erythro-1-(Imidazol-4-yl)glycerol 3-phosphate. N-(5'-Phospho-D-1'-ribulosylformimino)-5-amino-1-(5''-phospho-D-ribosyl)-4-imidazolecarboxamide + L-Glutamine <=> D-erythro-1-(Imidazol-4-yl)glycerol 3-phosphate + 1-(5'-Phosphoribosyl)-5-amino-4-imidazolecarboxamide + L-Glutamate (R04558, EC 4.3.2.10). Catalysed by imidazole glycerol-phosphate synthase subunit HisF: hisF (GCM126_28980); imidazole glycerol-phosphate synthase subunit HisH: hisH (GCM126_34800).
Step 6: D-erythro-1-(Imidazol-4-yl)glycerol 3-phosphate => 3-(Imidazol-4-yl)-2-oxopropyl phosphate. D-erythro-1-(Imidazol-4-yl)glycerol 3-phosphate <=> 3-(Imidazol-4-yl)-2-oxopropyl phosphate + H2O (R03457, EC 4.2.1.19). Catalysed by imidazoleglycerol-phosphate dehydratase: hisB (GCM126_34810).
Step 7: 3-(Imidazol-4-yl)-2-oxopropyl phosphate => L-Histidinol phosphate. L-Histidinol phosphate + 2-Oxoglutarate <=> 3-(Imidazol-4-yl)-2-oxopropyl phosphate + L-Glutamate (R03243, EC 2.6.1.9). Catalysed by histidinol-phosphate aminotransferase: pat (GCM126_12560).
Step 8: L-Histidinol phosphate => L-Histidinol. L-Histidinol phosphate + H2O <=> L-Histidinol + Orthophosphate (R03013, EC 3.1.3.15). Catalysed by histidinol-phosphatase: GCM126_02160.
Step 9: L-Histidinol => L-Histidinal. L-Histidinol + NAD+ <=> L-Histidinal + NADH + H+ (R03012, EC 1.1.1.23). Catalysed by histidinol dehydrogenase: hisD (GCM126_32470).
Step 10: L-Histidinal => L-Histidine. L-Histidinal + H2O + NAD+ <=> L-Histidine + NADH + H+ (R01163, EC 1.1.1.23). Catalysed by histidinol dehydrogenase: hisD.

## Ornithine biosynthesis, glutamate => ornithine (module M00028, complete in this genome)
Step 1: L-Glutamate => N-Acetyl-L-glutamate. Acetyl-CoA + L-Glutamate <=> CoA + N-Acetyl-L-glutamate (R00259, EC 2.3.1.1). Catalysed by glutamate N-acetyltransferase / amino-acid N-acetyltransferase: argJ (GCM126_34660).
Step 2: N-Acetyl-L-glutamate => N-Acetyl-L-glutamate 5-phosphate. ATP + N-Acetyl-L-glutamate <=> ADP + N-Acetyl-L-glutamate 5-phosphate (R02649, EC 2.7.2.8). Catalysed by acetylglutamate kinase: GCM126_34640.
Step 3: N-Acetyl-L-glutamate 5-phosphate => N-Acetyl-L-glutamate 5-semialdehyde. N-Acetyl-L-glutamate 5-semialdehyde + Orthophosphate + NADP+ <=> N-Acetyl-L-glutamate 5-phosphate + NADPH + H+ (R03443, EC 1.2.1.38). Catalysed by N-acetyl-gamma-glutamyl-phosphate reductase: argC (GCM126_34670).
Step 4: N-Acetyl-L-glutamate 5-semialdehyde => N-Acetylornithine. N-Acetylornithine + 2-Oxoglutarate <=> N-Acetyl-L-glutamate 5-semialdehyde + L-Glutamate (R02283, EC 2.6.1.11). Catalysed by acetylornithine/N-succinyldiaminopimelate aminotransferase: GCM126_34630.
Step 5: N-Acetylornithine => L-Ornithine. N-Acetylornithine + L-Glutamate <=> L-Ornithine + N-Acetyl-L-glutamate (R02282, EC 2.3.1.35). Catalysed by glutamate N-acetyltransferase / amino-acid N-acetyltransferase: argJ.

## Glycolysis, core module involving three-carbon compounds (module M00002, complete in this genome)
Step 1: Glycerone phosphate <=> D-Glyceraldehyde 3-phosphate. D-Glyceraldehyde 3-phosphate <=> Glycerone phosphate (R01015, EC 5.3.1.1). Catalysed by triosephosphate isomerase (TIM): GCM126_29370.
Step 2: D-Glyceraldehyde 3-phosphate <=> 3-Phospho-D-glyceroyl phosphate. D-Glyceraldehyde 3-phosphate + Orthophosphate + NAD+ <=> 3-Phospho-D-glyceroyl phosphate + NADH + H+ (R01061, EC 1.2.1.12). Catalysed by glyceraldehyde 3-phosphate dehydrogenase (phosphorylating): gapA (GCM126_29340).
Step 3: 3-Phospho-D-glyceroyl phosphate <=> 3-Phospho-D-glycerate. ATP + 3-Phospho-D-glycerate <=> ADP + 3-Phospho-D-glyceroyl phosphate (R01512, EC 2.7.2.3). Catalysed by phosphoglycerate kinase: pgk (GCM126_29350).
Step 4: 3-Phospho-D-glycerate <=> 2-Phospho-D-glycerate. 2-Phospho-D-glycerate <=> 3-Phospho-D-glycerate (R01518, EC 5.4.2.11). Catalysed by 2,3-bisphosphoglycerate-dependent phosphoglycerate mutase: gpmA (GCM126_07720).
Step 5: 2-Phospho-D-glycerate <=> Phosphoenolpyruvate. 2-Phospho-D-glycerate <=> Phosphoenolpyruvate + H2O (R00658, EC 4.2.1.11). Catalysed by enolase 1/2/3: eno1 (GCM126_05960).
Step 6: Phosphoenolpyruvate => Pyruvate. Reaction R00200.

## Pentose phosphate pathway, non-oxidative phase, fructose-6P => ribose-5P (module M00007, complete in this genome)
Step 1: D-Fructose 6-phosphate + D-Glyceraldehyde 3-phosphate <=> D-Erythrose 4-phosphate + D-Xylulose 5-phosphate (R01067, EC 2.2.1.1). Catalysed by transketolase: GCM126_34440.
Step 2: D-Erythrose 4-phosphate + D-Fructose 6-phosphate <=> Sedoheptulose 7-phosphate + D-Glyceraldehyde 3-phosphate. Sedoheptulose 7-phosphate + D-Glyceraldehyde 3-phosphate <=> D-Erythrose 4-phosphate + D-Fructose 6-phosphate (R08575, EC 2.2.1.2). Catalysed by transaldolase: tal (GCM126_03990), talA (GCM126_29490).
Step 3: Sedoheptulose 7-phosphate + D-Glyceraldehyde 3-phosphate <=> D-Ribose 5-phosphate + D-Xylulose 5-phosphate (R01641, EC 2.2.1.1). Catalysed by transketolase: GCM126_34440.
Step 4: D-Xylulose 5-phosphate <=> D-Ribulose 5-phosphate. D-Ribulose 5-phosphate <=> D-Xylulose 5-phosphate (R01529, EC 5.1.3.1). Catalysed by ribulose-phosphate 3-epimerase: rpe (GCM126_28950).
Step 5: D-Ribulose 5-phosphate <=> D-Ribose 5-phosphate. Reaction R01056.

## Arginine biosynthesis, ornithine => arginine (module M00844, complete in this genome)
Step 1: Carbamoyl phosphate + L-Ornithine => L-Citrulline. Carbamoyl phosphate + L-Ornithine <=> Orthophosphate + L-Citrulline (R01398, EC 2.1.3.3). Catalysed by ornithine carbamoyltransferase: arcB (GCM126_34610).
Step 2: L-Citrulline + L-Aspartate => N-(L-Arginino)succinate. ATP + L-Citrulline + L-Aspartate <=> AMP + Diphosphate + N-(L-Arginino)succinate (R01954, EC 6.3.4.5). Catalysed by argininosuccinate synthase: argG (GCM126_32190).
Step 3: N-(L-Arginino)succinate => L-Arginine + Fumarate. N-(L-Arginino)succinate <=> Fumarate + L-Arginine (R01086, EC 4.3.2.1). Catalysed by argininosuccinate lyase: argH (GCM126_34600).

## Citrate cycle, first carbon oxidation, oxaloacetate => 2-oxoglutarate (module M00010, complete in this genome)
Step 1: Oxaloacetate + Acetyl-CoA => Citrate. Citrate + CoA <=> Acetyl-CoA + H2O + Oxaloacetate (R00351, EC 2.3.3.1, 2.3.3.5). Catalysed by citrate synthase: gltA (GCM126_05060), GCM126_33660; 2-methylcitrate synthase: GCM126_33090.
Step 2: Citrate => Isocitrate. Reaction R01325 then R01900 or R01324.
Step 3: Isocitrate => 2-Oxoglutarate. Isocitrate + NADP+ <=> Oxalosuccinate + NADPH + H+ (R01899, EC 1.1.1.42). Catalysed by isocitrate dehydrogenase: icd (GCM126_08510). Then: Oxalosuccinate <=> 2-Oxoglutarate + CO2 (R00268, EC 1.1.1.42). Catalysed by isocitrate dehydrogenase: icd. Alternatively: Isocitrate + NADP+ <=> 2-Oxoglutarate + CO2 + NADPH + H+ (R00267, EC 1.1.1.42). Catalysed by isocitrate dehydrogenase: icd.

## Proline biosynthesis, glutamate => proline (module M00015, complete in this genome)
Step 1: L-Glutamate => L-Glutamyl 5-phosphate. ATP + L-Glutamate <=> ADP + L-Glutamyl 5-phosphate (R00239, EC 2.7.2.11). Catalysed by glutamate 5-kinase: GCM126_24800.
Step 2: L-Glutamyl 5-phosphate => L-Glutamate 5-semialdehyde. Reaction R03313.
Step 3: L-Glutamate 5-semialdehyde => (S)-1-Pyrroline-5-carboxylate. L-Glutamate 5-semialdehyde <=> (S)-1-Pyrroline-5-carboxylate + H2O (R03314). Non-enzymatic.
Step 4: (S)-1-Pyrroline-5-carboxylate => L-Proline. L-Proline + NADP+ <=> (S)-1-Pyrroline-5-carboxylate + NADPH + H+ (R01251, EC 1.5.1.2). Catalysed by pyrroline-5-carboxylate reductase: proC (GCM126_14900).

## Formaldehyde assimilation, ribulose monophosphate pathway (module M00345, partly present)
Step 1: D-Ribulose 5-phosphate + Formaldehyde <=> D-arabino-Hex-3-ulose 6-phosphate (R05338, EC 4.1.2.43). Catalysed by 3-hexulose-6-phosphate synthase / 6-phospho-3-hexuloisomerase: GCM126_07680.
Step 2: D-arabino-Hex-3-ulose 6-phosphate <=> D-Fructose 6-phosphate (R05339, EC 5.3.1.27). Catalysed by 3-hexulose-6-phosphate synthase / 6-phospho-3-hexuloisomerase: GCM126_07680.
Step 3: D-Fructose 6-phosphate <=> D-Fructose 1,6-bisphosphate. Reaction R00756.
Step 4: D-Fructose 1,6-bisphosphate <=> D-Glyceraldehyde 3-phosphate. D-Fructose 1,6-bisphosphate <=> Glycerone phosphate + D-Glyceraldehyde 3-phosphate (R01068, EC 4.1.2.13). Catalysed by fructose-bisphosphate aldolase, class II: fba (GCM126_05630).

## Threonine biosynthesis, aspartate => homoserine => threonine (module M00018, partly present)
Step 1: L-Aspartate => 4-Phospho-L-aspartate. Reaction R00480.
Step 2: 4-Phospho-L-aspartate => L-Aspartate 4-semialdehyde. Reaction R02291 (asd), as in step 2 of module M00016.
Step 3: L-Aspartate 4-semialdehyde => L-Homoserine. Reaction R01773 or R01775.
Step 4: L-Homoserine => O-Phospho-L-homoserine. ATP + L-Homoserine <=> ADP + O-Phospho-L-homoserine (R01771, EC 2.7.1.39). Catalysed by homoserine kinase: thrB (GCM126_01340).
Step 5: O-Phospho-L-homoserine => L-Threonine. O-Phospho-L-homoserine + H2O <=> L-Threonine + Orthophosphate (R01466, EC 4.2.3.1). Catalysed by threonine synthase: GCM126_01360.

## Further reactions
* L-Homoserine => O-Succinyl-L-homoserine. Succinyl-CoA + L-Homoserine <=> CoA + O-Succinyl-L-homoserine (R01777, EC 2.3.1.46). Catalysed by homoserine O-acetyltransferase/O-succinyltransferase: GCM126_01820.
* O-Succinyl-L-homoserine => L-Cystathionine. O-Succinyl-L-homoserine + L-Cysteine <=> L-Cystathionine + Succinate (R03260, EC 2.5.1.48). Catalysed by cystathionine gamma-synthase: GCM126_04200, metB (GCM126_16160).
* 3-Dehydroquinate => 3-Dehydroshikimate. 3-Dehydroquinate <=> 3-Dehydroshikimate + H2O (R03084, EC 4.2.1.10). Catalysed by 3-dehydroquinate dehydratase II: aroQ (GCM126_28700).
* Shikimate => Shikimate 3-phosphate. ATP + Shikimate <=> ADP + Shikimate 3-phosphate (R02412, EC 2.7.1.71). Catalysed by shikimate kinase: aroK (GCM126_28670).
* Shikimate 3-phosphate => 5-O-(1-Carboxyvinyl)-3-phosphoshikimate. Phosphoenolpyruvate + Shikimate 3-phosphate <=> Orthophosphate + 5-O-(1-Carboxyvinyl)-3-phosphoshikimate (R03460, EC 2.5.1.19). Catalysed by 3-phosphoshikimate 1-carboxyvinyltransferase: aroA (GCM126_02140).
* L-Methionine => S-Adenosyl-L-methionine. Orthophosphate + Diphosphate + S-Adenosyl-L-methionine <=> ATP + L-Methionine + H2O (R00177, EC 2.5.1.6). Catalysed by S-adenosylmethionine synthetase: metK (GCM126_28910).
* 1-(2-Carboxyphenylamino)-1-deoxy-D-ribulose 5-phosphate => Indoleglycerol phosphate. 1-(2-Carboxyphenylamino)-1-deoxy-D-ribulose 5-phosphate <=> Indoleglycerol phosphate + CO2 + H2O (R03508, EC 4.1.1.48). Catalysed by indole-3-glycerol phosphate synthase: trpC (GCM126_29030).
* Indoleglycerol phosphate => L-Tryptophan. L-Serine + Indoleglycerol phosphate <=> L-Tryptophan + D-Glyceraldehyde 3-phosphate + H2O (R02722, EC 4.2.1.20). Catalysed by tryptophan synthase beta chain: trpB (GCM126_29040).
* L-Arginine => L-Ornithine + Urea. L-Arginine + H2O <=> L-Ornithine + Urea (R00551, EC 3.5.3.1). Catalysed by arginase: GCM126_01630.
* D-erythro-3-Methylmalate => 2-Oxobutanoate. 2-Oxobutanoate + CO2 + NADH + H+ <=> D-erythro-3-Methylmalate + NAD+ (R00994, EC 1.1.1.85). Catalysed by 3-isopropylmalate dehydrogenase: leuB (GCM126_20230).
* Phenylpyruvate => L-Phenylalanine. L-Phenylalanine + 2-Oxoglutarate <=> Phenylpyruvate + L-Glutamate (R00694, EC 2.6.1.9). Catalysed by histidinol-phosphate aminotransferase: pat.
* 3-(4-Hydroxyphenyl)pyruvate => L-Tyrosine. L-Tyrosine + 2-Oxoglutarate <=> 3-(4-Hydroxyphenyl)pyruvate + L-Glutamate (R00734, EC 2.6.1.9). Catalysed by histidinol-phosphate aminotransferase: pat.
* O-Acetyl-L-serine + Hydrogen sulfide => L-Cysteine. O-Acetyl-L-serine + Hydrogen sulfide <=> L-Cysteine + Acetate (R00897, EC 2.5.1.47). Catalysed by cysteine synthase: GCM126_11230.
* L-Serine + L-Homocysteine => L-Cystathionine. L-Serine + L-Homocysteine <=> L-Cystathionine + H2O (R01290, EC 4.2.1.22). Catalysed by cystathionine beta-synthase: GCM126_16150.
* D-Ribose 5-phosphate => 5-Phospho-alpha-D-ribose 1-diphosphate. ATP + D-Ribose 5-phosphate <=> AMP + 5-Phospho-alpha-D-ribose 1-diphosphate (R01049, EC 2.7.6.1). Catalysed by ribose-phosphate pyrophosphokinase: prs (GCM126_06200).
* (2R,3S)-3-Isopropylmalate => 4-Methyl-2-oxopentanoate. (2R,3S)-3-Isopropylmalate + NAD+ <=> 4-Methyl-2-oxopentanoate + CO2 + NADH + H+ (R10052, EC 1.1.1.85). Catalysed by 3-isopropylmalate dehydrogenase: leuB.
* (S)-1-Pyrroline-5-carboxylate => L-Proline. L-Proline + NAD+ <=> (S)-1-Pyrroline-5-carboxylate + NADH + H+ (R01248, EC 1.5.1.2). Catalysed by pyrroline-5-carboxylate reductase: proC.
* O-Phospho-L-serine => L-Cysteine. O-Phospho-L-serine + Hydrogen sulfide <=> L-Cysteine + Orthophosphate (R07274, EC 2.5.1.47). Catalysed by cysteine synthase: GCM126_11230.
* L-Histidinol => L-Histidine. L-Histidinol + 2 NAD+ + H2O <=> L-Histidine + 2 NADH + 2 H+ (R01158, EC 1.1.1.23). Catalysed by histidinol dehydrogenase: hisD.
* L-Leucine <=> 4-Methyl-2-oxopentanoate. L-Leucine + 2-Oxoglutarate <=> 4-Methyl-2-oxopentanoate + L-Glutamate (R01090, EC 2.6.1.42). Catalysed by branched-chain amino acid aminotransferase: ilvE.

## Modules complete in this genome
* Valine/isoleucine biosynthesis, pyruvate => valine / 2-oxobutanoate => isoleucine (M00019)
* Cysteine biosynthesis, serine => cysteine (M00021)
* Histidine biosynthesis, PRPP => histidine (M00026)
* Ornithine biosynthesis, glutamate => ornithine (M00028)
* Citrate cycle, first carbon oxidation, oxaloacetate => 2-oxoglutarate (M00010)
* Glycolysis, core module involving three-carbon compounds (M00002)
* PRPP biosynthesis, ribose-5P => PRPP (M00005)
* Pentose phosphate pathway, non-oxidative phase, fructose-6P => ribose-5P (M00007)
* Proline biosynthesis, glutamate => proline (M00015)
* Lysine biosynthesis, succinyl-DAP pathway, aspartate => lysine (M00016)
* Isoleucine biosynthesis, threonine => 2-oxobutanoate => isoleucine (M00570)
* Leucine biosynthesis, 2-oxoisovalerate => 2-oxoisocaproate (M00432)
* Arginine biosynthesis, ornithine => arginine (M00844)
